One subsystem of AGORA2 Ruminococcaceae nov ERR1022449, a genome-scale metabolic model of Ruminococcaceae nov ERR1022449, version 2.01: 3 reactions and 2 genes.

1. Guanine Phosphoribosyltransferase, EC 2.4.2.22, 2.4.2.7, 2.4.2.8
   Guanine + 5-Phospho-alpha-D-ribose 1-diphosphate -> GMP + Diphosphate  (cytosol)
   Genes: ERR1022449.contigs.RAST.CDS.2304

2. Hypoxanthine Phosphoribosyltransferase (Hypoxanthine), EC 2.4.2.8
   Hypoxanthine + 5-Phospho-alpha-D-ribose 1-diphosphate -> IMP + Diphosphate  (cytosol)
   Genes: ERR1022449.contigs.RAST.CDS.2304

3. uracil phosphoribosyltransferase, EC 2.4.2.9
   5-Phospho-alpha-D-ribose 1-diphosphate + uracil -> Diphosphate + UMP  (cytosol)
   Genes: ERR1022449.contigs.RAST.CDS.1688 and ERR1022449.contigs.RAST.CDS.1688

Genes: ERR1022449.contigs.RAST.CDS.2304, ERR1022449.contigs.RAST.CDS.1688

Subsystem: Nucleotide salvage pathway